Xenobiotics metabolism in Salmonella enterica subsp enterica serovar Typhimurium str T000240
Subsystem of AGORA2 Salmonella enterica subsp enterica serovar Typhimurium str T000240, a genome-scale metabolic model of Salmonella enterica subsp enterica serovar Typhimurium str T000240, version 2.01. It holds 48 reactions and 42 genes.

1. alcophosphamide:NAD+ oxidoreductase (APOR)
   Aldophosphamide + H+ + NADH <-> Alcophosphamide + NAD+  (cytosol)
   Genes: WP_000864924.1 or AX02_RS03160 or AX02_RS11975 or WP_001058724.1 or WP_044815481.1 or AX02_RS12970

2. 2-carboxybenzaldehyde dehydrogenase (CBZALDDH)
   H2O + NAD+ + o-Formylbenzoic acid <-> 2 H+ + NADH + Phthalate  (cytosol)
   Genes: AX02_RS22940 or WP_001289141.1 or WP_000799940.1

3. 2-Hydroxy-6-oxo-6-(2-carboxyphenyl)-hexa-2,4-dienoate hydrolase (HOHDNTH)
   2-Hydroxy-6-oxo-6-(2-carboxyphenyl)-hexa-2,4-dienoate + H2O <-> H+ + 2-Oxopent-4-enoate + Phthalate  (cytosol)
   Genes: WP_001098914.1 or AX02_RS14825

4. 2-Hydroxy-6-oxo-(2-aminophenyl)-hexa-2,4-dienoate benzoylhydrolase (HOAPHDBH)
   2-Hydroxy-6-oxo-(2-aminophenyl)-hexa-2,4-dienoate + H2O <-> anthranilate + H+ + 2-Oxopent-4-enoate  (cytosol)
   Genes: AX02_RS14825 or WP_001098914.1

5. 2-Hydroxy-6-oxo-octa-2,4-dienoate acylhydrolase (HOODAH)
   2-Hydroxy-6-oxo-octa-2,4-dienoate + H2O <-> H+ + 2-Oxopent-4-enoate + Propionate  (cytosol)
   Genes: AX02_RS14825 or WP_001098914.1

6. 2-chloro-2,5-dihydro-5-oxofuran-2-acetate lyase (CDHOFAL)
   H+ + 2,3,5-Trichloro-cis,cis-muconate <-> Hydrochloric Acid + 2,5-Dichloro-carboxymethylenebut-2-en-4-olide  (cytosol)
   Genes: WP_001129708.1

7. 3-Chloro-cis,cis-muconate cycloisomerisation (CLMCI)
   3-Chloro-cis,cis-muconate + H+ <-> Hydrochloric Acid + 4-Carboxymethylenebut-2-en-4-olide  (cytosol)
   Genes: WP_001129708.1

8. 2,5-Dichloro-cis,cis-muconate synthase (DCMS)
   Hydrochloric Acid + trans-2-Chlorodienelactone <-> 2,5-Dichloro-cis,cis-muconate + H+  (cytosol)
   Genes: WP_001129708.1

9. Dichloromethane chloride-lyase (chloride-hydrolysing) (DCMTHCL)
   Dichloromethane + H2O <-> 2 Hydrochloric Acid + formaldehyde  (cytosol)
   Genes: AX02_RS00315 or WP_000281718.1 or AX02_RS21145

10. formaldehyde:NAD+ oxidoreductase (mycothiol-formylating) (FALDOR)
   formaldehyde + Mycothiol + NAD+ <-> H+ + NADH + S-Formylmycothiol  (cytosol)
   Genes: AX02_RS22940 or WP_000799940.1 or WP_001289141.1

11. Cyclohexylamine:oxygen oxidoreductase (deaminating) (CHAOR)
   Cyclohexylamine + H2O + O2 -> Cyclohexanone + Hydrogen peroxide + Ammonium  (cytosol)
   Genes: AX02_RS18135 or WP_000989177.1

12. cyclohexane-1,2-dione acylhydrolase (decyclizing) (CHDAH)
   6-Oxohexanoate + H+ <-> Cyclohexan-1,2-dione + H2O  (cytosol)
   Genes: AX02_RS15610

13. Cyanohydrin benzaldehyde-lyase (CHNZALDL)
   Cyanohydrin <-> hydrogen cyanide + Ketone  (cytosol)
   Genes: WP_001186146.1

14. cis-2-Chloro-4-carboxymethylenebut-2-en-1,4-olide cis-trans-isomerase (CLCMBCT)
   cis-2-Chlorodienelactone <-> trans-2-Chlorodienelactone  (cytosol)
   Genes: AX02_RS15605

15. cis-3-Chloro-2-propene-1-ol:NAD+ oxidoreductase (CLPOR)
   cis-3-Chloro-2-propene-1-ol + NAD+ <-> cis-3-Chloroallyl aldehyde + H+ + NADH  (cytosol)
   Genes: AX02_RS11975 or WP_000864924.1 or AX02_RS03160 or AX02_RS12970 or WP_001058724.1 or WP_044815481.1

16. Cephalosporin-C acetylhdrolase (CSPRNAH)
   Cephalosporin C + H2O <-> Acetate + Deacetylcephalosporin C + H+  (cytosol)
   Genes: WP_000213959.1

17. 2,2-Dialkylglycine carboxylyase(amino-transferring) (DAGCL)
   2,2-Dialkylglycine + 2 H+ + Pyruvate <-> L-alanine + CO2 + Dialkyl ketone  (cytosol)
   Genes: WP_000780210.1

18. Malonyl-CoA:3,4-dichloroaniline N-malonyltransferase (DCAMT)
   3,4-Dichloroaniline + Malonyl-CoA <-> N-(3,4-Dichlorophenyl)-malonamate + CoA  (cytosol)
   Genes: WP_000200329.1 or AX02_RS12055

19. 5,6-dihydro-5-fluorouracil amidohydrolase (DHFUAH)
   5,6-Dihydro-5-fluorouracil + H2O <-> alpha-Fluoro-beta-ureidopropionic acid + H+  (cytosol)
   Genes: AX02_RS17220

20. 5-deoxy-5-fluorocytidine aminohydrolase (DOFCAH)
   5-Deoxy-5-fluorocytidine + H2O + H+ <-> 5-Deoxy-5-fluorouridine + Ammonium  (cytosol)
   Genes: AX02_RS06655

21. N-Formimino-L-aspartate iminohydrolase (FASPIH)
   H2O + N-Formimino-L-aspartate <-> N-Formyl-L-aspartate + Ammonium  (cytosol)
   Genes: AX02_RS06575

22. ATP:5-fluorodeoxyuridine 5-phosphotransferase (FDOUPT)
   5-Fluorodeoxyuridine + ATP <-> 5-Fluorodeoxyuridine monophosphate + ADP  (cytosol)
   Genes: WP_001173663.1

23. 5-fluoromuconolactone lyase (decyclizing) (FMLL)
   2-Fluoro-cis,cis-muconate + H+ <-> 5-Fluoromuconolactone  (cytosol)
   Genes: WP_001129708.1

24. ATP:5-fluorouridine 5-phosphotransferase (FUDNPT)
   5-Fluorouridine + ATP <-> 5-Fluorouridine monophosphate + ADP  (cytosol)
   Genes: WP_000806780.1 or AX02_RS19915

25. 5-fluorouridine monophosphate:diphosphate phospho-alpha-D-ribosyl-transferase (FUMNPRT)
   5-Fluorouracil + H+ + 5-Phospho-alpha-D-ribose 1-diphosphate <-> 5-Fluorouridine monophosphate + Diphosphate  (cytosol)
   Genes: WP_000334204.1 or AX02_RS16595

26. ATP:guanidinoethyyl-methyl-phosphate phosphotransferase (GEMPPT)
   ATP + Guanidinoethyl methyl phosphate <-> ADP + H+ + N-Phosphoguanidinoethyl methyl phosphate  (cytosol)
   Genes: AX02_RS17340 or WP_000529555.1

27. Trichloroethanol:NAD+ Oxidoreductase (HMR_7038), EC 1.1.1.1
   Chloral Hydrate + H+ + NADH -> Trichloroethanol + H2O + NAD+  (cytosol)
   Genes: AX02_RS11975 or WP_000864924.1 or AX02_RS03160 or AX02_RS12970 or WP_001058724.1 or WP_044815481.1

28. 4-Hydroxymethylsalicylaldehyde: NAD+ Oxidoreductase (HMSALDOR)
   2-Hydroxy-4-hydroxymethyl-benzaldehyde + H2O + NAD+ <-> 4-Hydroxymethylsalicylate + 2 H+ + NADH  (cytosol)
   Genes: AX02_RS22940 or WP_000799940.1 or WP_001289141.1

29. 1-Hydroxy-2-naphthaldehyde: NAD+ Oxidoreductase (HNALDOR)
   1-Hydroxy-2-naphthaldehyde + H2O + NAD+ <-> 1-Hydroxy-2-naphthoate + 2 H+ + NADH  (cytosol)
   Genes: AX02_RS22940 or WP_001289141.1 or WP_000799940.1

30. 2-hydroxy-6-oxocyclohexane-1-carbonyl-CoA hydrolase (decyclizing) (HOCHCCOAH)
   6-Oxo-2-hydroxycyclohexane-1-carboxyl-CoA + H2O <-> 3-Hydroxypimelyl-CoA + H+  (cytosol)
   Genes: WP_000425488.1 or AX02_RS15700

31. 6-oxocyclohex-1-ene-1-carbonyl-CoA hydrolase (decyclizing) (OCHCCOAH)
   6-Ketoxycyclohex-1-ene-1-carboxyl-CoA + 2 H2O <-> 3-Hydroxypimelyl-CoA + H+  (cytosol)
   Genes: WP_001098914.1 or AX02_RS14825

32. 4-hydroxy-5-phenyltetrahydro-1,3-oxazin-2-one:NAD+ oxidoreductase (HPTHOOR)
   4-Hydroxy-5-phenyltetrahydro-1,3-oxazin-2-one + NAD+ <-> 5-Phenyl-1,3-oxazinane-2,4-dione + H+ + NADH  (cytosol)
   Genes: WP_001058724.1 or WP_044815481.1 or AX02_RS12970 or AX02_RS03160 or WP_000864924.1 or AX02_RS11975

33. 3-Isopropylbut-3-enoyl-CoA thioesterase (IPBET)
   3-Isopropylbut-3-enoyl-CoA + H2O <-> 3-Isopropylbut-3-enoic acid + CoA + 2 H+  (cytosol)
   Genes: AX02_RS15700 or WP_000425488.1

34. 4-Isopropenyl-2-oxy-cyclohexanecarboxyl-CoA Hydrolase (IPOCHCCOAH)
   4-Isopropenyl-2-ketocyclohexane-1-carboxyl-CoA + H2O <-> 3-Isopropenylpimelyl-CoA + H+  (cytosol)
   Genes: WP_001098914.1 or AX02_RS14825

35. 2-Ketocyclohexane-1-carboxyl-CoA Hydrolase (KCHCCOAH)
   2-Oxocyclohexane-1-carbonyl-CoA + H2O <-> 2 H+ + Pimeloyl-CoA  (cytosol)
   Genes: WP_000425488.1 or AX02_RS15700

36. ATP:5-methyldeoxycytidine-5-phosphate phosphotransferase (MDOCPPT)
   ATP + Deoxy-5-methylcytidylate <-> 5-Methyldeoxycytidine diphosphate + ADP  (cytosol)
   Genes: WP_000224567.1

37. 3-Methylsalicylaldehyde: NAD+ Oxidoreductase (MSALDOR)
   H2O + 2-Hydroxy-3-methylbenzaldehyde + NAD+ <-> 3-Methylsalicylate + 2 H+ + NADH  (cytosol)
   Genes: WP_000799940.1 or WP_001289141.1 or AX02_RS22940

38. 1-Naphthaldehyde: NAD+ Oxidoreductase (NPTHALDOR)
   1-Naphthaldehyde + H2O + NAD+ <-> alpha-Naphthoic acid + 2 H+ + NADH  (cytosol)
   Genes: WP_001289141.1 or WP_000799940.1 or AX02_RS22940

39. 2-Naphthaldehyde: NAD+ Oxidoreductase (NPTHLTOR)
   2-Naphthaldehyde + H2O + NAD+ <-> beta-Naphthoic acid + 2 H+ + NADH  (cytosol)
   Genes: AX02_RS22940 or WP_000799940.1 or WP_001289141.1

40. 6-Oxo-2-hydroxy-7-(4-chlorophenyl)-3,8,8-trichloroocta-2E,4E,7E-trienoate hydrolase (OHTCOTH)
   6-Oxo-2-hydroxy-7-(4-chlorophenyl)-3,8,8-trichloroocta-2E,4E,7E- trienoate + H2O <-> 2-(4-Chlorophenyl)-3,3-dichloropropenoate + H+ + 2-Hydroxy-3-chloropenta-2,4-dienoate  (cytosol)
   Genes: AX02_RS14825 or WP_001098914.1

41. Penicillin hydrolase (PCNH)
   H2O + Penicillin <-> H+ + Penicilloic acid  (cytosol)
   Genes: AX02_RS17220

42. Penicillin G Hydrolase (PNCLNH)
   H2O + Penicillin G -> Benzylpenicilloic acid + H+  (cytosol)
   Genes: AX02_RS17220

43. Paraoxon Hydrolase (POXNH)
   H2O + Paraoxon <-> 4-nitrophenolate + Diethylphosphoric acid + H+  (cytosol)
   Genes: WP_001526311.1 or AX02_RS06070

44. Parathion Hydrolase (PTHNH)
   H2O + Parathion <-> 4-nitrophenolate + Diethylthiophosphoric acid + H+  (cytosol)
   Genes: WP_001526311.1 or AX02_RS06070

45. 2-phenyl-1,3-propanediol monocarbamate:NAD+ oxidoreductase (PPDMCOR)
   2-Phenyl-1,3-propanediol monocarbamate + NAD+ <-> 3-Carbamoyl-2-phenylpropionaldehyde + H+ + NADH  (cytosol)
   Genes: AX02_RS12970 or WP_001058724.1 or WP_044815481.1 or AX02_RS11975 or WP_000864924.1 or AX02_RS03160

46. trans-3-Chloro-2-propene-1-ol:NAD+ oxidoreductase (TCLPOR)
   NAD+ + trans-3-Chloro-2-propene-1-ol <-> H+ + NADH + trans-3-Chloroallyl aldehyde  (cytosol)
   Genes: WP_001058724.1 or WP_044815481.1 or AX02_RS12970 or AX02_RS03160 or WP_000864924.1 or AX02_RS11975

47. 6-thioinosine 5-monophosphate:NAD+ oxidoreductase (TIMNPOR)
   6-Thioinosine 5-monophosphate + H2O + NAD+ <-> 6-Thioxanthine 5-monophosphate + H+ + NADH  (cytosol)
   Genes: WP_000944174.1

48. ATP:viomycin O-phosphotransferase (VMCNPT)
   ATP + Viomycin <-> ADP + H+ + O-Phosphoviomycin  (cytosol)
   Genes: WP_000002902.1 or AX02_RS01860

Genes: WP_000864924.1, AX02_RS03160, AX02_RS11975, WP_001058724.1, WP_044815481.1, AX02_RS12970, AX02_RS22940, WP_001289141.1, WP_000799940.1, WP_001129708.1, AX02_RS18135, WP_000989177.1, AX02_RS15610, WP_001186146.1, AX02_RS15605, WP_000213959.1, WP_000780210.1, WP_000200329.1, AX02_RS12055, AX02_RS00315, WP_000281718.1, AX02_RS21145, AX02_RS17220, AX02_RS06655, AX02_RS06575, WP_001173663.1, WP_000806780.1, AX02_RS19915, WP_000334204.1, AX02_RS16595, AX02_RS17340, WP_000529555.1, AX02_RS14825, WP_001098914.1, WP_000425488.1, AX02_RS15700, WP_000224567.1, WP_001526311.1, AX02_RS06070, WP_000944174.1, WP_000002902.1, AX02_RS01860